Organism: Allochromatium vinosum
Category: Metabolite Pathway / Metabolic
Propagated by homology from SMP0653536

Description:
The metabolism of 1-Acyl-sn-glycero-3-phosphoethanolamine compounds represents a tightly coordinated sequence of biosynthetic and degradative processes that connect lipid metabolism with central carbon pathways such as glycolysis. The pathway typically begins with the formation of glycerol 3-phosphate, generated through the NADPH-dependent reduction of dihydroxyacetone phosphate (DHAP) by glycerol-3-phosphate dehydrogenase, linking the lipid pathway to glycolytic intermediates. This glycerol 3-phosphate then serves as a foundational scaffold for phospholipid biosynthesis. In the first acylation step, glycerol-3-phosphate acyltransferase transfers an acyl group from a corresponding acyl-CoA (such as lauroyl-, myristoyl-, or palmitoyl-CoA) to the sn-1 position, producing a lysophosphatidic acid (LysoPA) species. A second acyl chain, typically unsaturated, is added at the sn-2 position by 1-acylglycerol-3-phosphate O-acyltransferase, forming a fully acylated phosphatidic acid (PA). This PA is then activated by CDP-diglyceride synthetase using cytidine triphosphate (CTP) to yield CDP-diacylglycerol (CDP-DG), a key intermediate in the biosynthesis of phospholipids. Through the action of phosphatidylserine synthase, L-serine is incorporated to form phosphatidylserine (PS), which is subsequently decarboxylated by phosphatidylserine decarboxylase to produce phosphatidylethanolamine (PE). This PE can then undergo N-acylation of its ethanolamine headgroup, catalyzed by phospholipase A1, which transfers an additional acyl group (often saturated) from an acyl-CoA to form 1-Acyl-sn-glycero-3-phosphoethanolamine (N-acyl-PE). At this point, the N-acyl-PE molecule may function as a membrane-associated signaling or structural lipid. However, it can also be routed back into central metabolism. Glycerophosphoryl diester phosphodiesterase hydrolyzes the compound to yield 1-acyl-sn-glycerol 3-phosphate, ethanolamine, and a proton. The liberated ethanolamine is further catabolized by ethanolamine ammonia-lyase, which converts it into acetaldehyde and ammonia. Acetaldehyde is then oxidized by acetaldehyde dehydrogenase in the presence of NAD⁺ and Coenzyme A to form acetyl-CoA, a core metabolic intermediate that feeds directly into the TCA cycle or glycolysis via the acetyl-CoA.

Pathway: 2-Acyl-sn-glycero-3-phosphoglycerol (N-C16:0) metabolism (SMP0697394)